Tyrosine metabolism in Staphylococcus epidermidis NIH051668
Subsystem of AGORA2 Staphylococcus epidermidis NIH051668, a genome-scale metabolic model of Staphylococcus epidermidis NIH051668, version 2.01. It holds 7 reactions and 12 genes.

reaction | equation | compartment | EC | gene rule | PMID
34DHOXPEGOX: 3, 4-Dihydroxyphenylethyleneglycol:NAD+ Oxidoreductase | 3,4-Dihydroxymandelaldehyde + proton + Nicotinamide adenine dinucleotide - reduced <=> 3,4-Dihydroxyphenylethyleneglycol + Nicotinamide adenine dinucleotide | cytosol | 1.1.1.1 | HMPREF1386_RS11615 or HMPREF1386_RS12205 or WP_002484496.1 | -
OHEDH: 2-oxo-hept-3-ene-1,7-dioate hydratase | 2-Oxohept-3-ene-1,7-dioate + Water => 2,4-Dihydroxyhept-2-enedioate | cytosol | 4.2.1.- | HMPREF1386_RS02440 | -
PPND: prephenate dehydrogenase | Nicotinamide adenine dinucleotide + Prephenate => 3-(4-hydroxyphenyl)pyruvate + Carbon dioxide + Nicotinamide adenine dinucleotide - reduced | cytosol | 1.3.1.12 | 1155131.3.787_15.peg | -
34HPPORdc: 4-Hydroxyphenylpyruvate:oxygen oxidoreductase (decarboxylating) | 2 3-(4-hydroxyphenyl)pyruvate + O2 => 2 4-hydroxyphenylacetate + 2 Carbon dioxide | cytosol | - | EQW00_RS02175 | -
TYRTA: Tyrosine Transaminase | 2-Oxoglutarate + L-tyrosine <=> 3-(4-hydroxyphenyl)pyruvate + L-glutamate | cytosol | 2.6.1.1, 2.6.1.5, 2.6.1.57, 2.6.1.9 | 1155131.3.2230_21.peg | -
PPND2: PrephenateNADP+ oxidoreductase(decarboxylating) | Nicotinamide adenine dinucleotide phosphate + Prephenate => 3-(4-hydroxyphenyl)pyruvate + Carbon dioxide + Nicotinamide adenine dinucleotide phosphate - reduced | cytosol | 1.3.1.13 | HMPREF1386_RS08855 or EQW00_RS07430 | -
PTPT: ATP:[protein]-L-tyrosine O-phosphotransferase (receptor-type) | ATP + proton + Protein tyrosine <=> Protein Tyrosine Phosphate + ADP | cytosol | - | WP_002440376.1 or EQW00_RS07650 or WP_032605593.1 | -

Genes: HMPREF1386_RS11615, HMPREF1386_RS12205, WP_002484496.1, EQW00_RS02175, HMPREF1386_RS02440, 1155131.3.787_15.peg, HMPREF1386_RS08855, EQW00_RS07430, WP_002440376.1, EQW00_RS07650, WP_032605593.1, 1155131.3.2230_21.peg